One subsystem of Buchnera_aphidicola_str._APS_(Acyrthosiphon_pisum)_SEED_model (yw595/SEED), a genome-scale metabolic model of Buchnera aphidicola str. APS (Acyrthosiphon pisum): 16 reactions and 5 genes.

- NADH + H+ + (2E)-Decenoyl-[acp] → NAD + Decanoyl-ACP in the cytosol. Decanoyl-[acyl-carrier protein]:malonyl-CoA (EC 1.3.1.9), encoded by peg.257.
- NADH + H+ + (2E)-Tetradecenoyl-[acp] → NAD + Myristoyl-ACP in the cytosol. Tetradecanoyl-[acyl-carrier protein]:malonyl-CoA (EC 1.3.1.9), encoded by peg.257.
- NADP + (R)-3-Hydroxydecanoyl-[acyl-carrier protein] ⇌ NADPH + H+ + 3-oxodecanoyl-acp in the cytosol. (3R)-3-Hydroxydecanoyl-[acyl-carrier-protein]:NADP+ oxidoreductase (EC 1.1.1.100), encoded by peg.337.
- NADH + H+ + (2E)-Hexenoyl-[acp] → NAD + Hexanoyl-ACP in the cytosol. Hexanoyl-[acyl-carrier protein]:malonyl-CoA (EC 1.3.1.9), encoded by peg.257.
- CoA + apo-ACP ⇌ Adenosine 3-5-bisphosphate + ACP in the cytosol. CoA:apo-[acyl-carrier-protein] pantetheinephosphotransferase (EC 2.7.8.-, 2.7.8.7), encoded by peg.248.
- Malonyl-CoA + ACP ⇌ CoA + Malonyl-acyl-carrierprotein- in the cytosol. malonyl-ACP:[acyl-carrier-protein] transferase (EC 2.3.1.39), encoded by peg.584 and peg.585.
- NADP + HMA ⇌ NADPH + H+ + 3-oxotetradecanoyl-acp in the cytosol. (3R)-3-Hydroxytetradecanoyl-[acyl-carrier-protein]:NADP+ (EC 1.1.1.100), encoded by peg.337.
- NADH + H+ + (2E)-Hexadecenoyl-[acp] → NAD + hexadecanoyl-acp in the cytosol. Hexadecanoyl-[acyl-carrier protein]:malonyl-CoA (EC 1.3.1.9), encoded by peg.257.
- NADH + H+ + (2E)-Dodecenoyl-[acp] → NAD + Dodecanoyl-ACP in the cytosol. Dodecanoyl-[acyl-carrier protein]:malonyl-CoA (EC 1.3.1.9), encoded by peg.257.
- NADP + (R)-3-Hydroxyoctanoyl-[acyl-carrier protein] ⇌ NADPH + H+ + 3-oxooctanoyl-acp in the cytosol. (3R)-3-Hydroxyoctanoyl-[acyl-carrier-protein]:NADP+ oxidoreductase (EC 1.1.1.100), encoded by peg.337.
- NADH + H+ + But-2-enoyl-[acyl-carrier protein] → NAD + Butyryl-ACP in the cytosol. Butyryl-[acyl-carrier protein]:malonyl-CoA (EC 1.3.1.9), encoded by peg.257.
- NADP + D-3-Hydroxyhexanoyl-[acp] ⇌ NADPH + H+ + 3-Oxohexanoyl-[acp] in the cytosol. (3R)-3-Hydroxyhexanoyl-[acyl-carrier-protein]:NADP+ oxidoreductase (EC 1.1.1.100), encoded by peg.337.
- NADP + D-3-Hydroxydodecanoyl-[acp] ⇌ NADPH + H+ + 3-oxododecanoyl-acp in the cytosol. (3R)-3-Hydroxydodecanoyl-[acyl-carrier-protein]:NADP+ oxidoreductase (EC 1.1.1.100), encoded by peg.337.
- NADP + R-3-hydroxypalmitoyl-acyl-carrierprotein- ⇌ NADPH + H+ + 3-oxohexadecanoyl-acp in the cytosol. (3R)-3-Hydroxypalmitoyl-[acyl-carrier-protein]:NADP+ oxidoreductase (EC 1.1.1.100), encoded by peg.337.
- NADH + H+ + (2E)-Octenoyl-[acp] → NAD + Octanoyl-ACP in the cytosol. Octanoyl-[acyl-carrier protein]:malonyl-CoA (EC 1.3.1.9), encoded by peg.257.
- NADP + (R)-3-Hydroxybutanoyl-[acyl-carrier protein] ⇌ NADPH + H+ + Acetoacetyl-ACP in the cytosol. (3R)-3-Hydroxybutanoyl-[acyl-carrier protein]:NADP+ oxidoreductase (EC 1.1.1.100), encoded by peg.337.

Subsystem: Fatty Acid Biosynthesis FASII